Sulfur cycle - Francisella tularensis subsp. tularensis NE061598
KEGG pathway ftr01320
Organism: Francisella tularensis subsp. tularensis NE061598 (Prokaryotes > Bacteria > other Gammaproteobacteria > Francisella)
Derived from the reference map by orthology, which does not show that the pathway is active here.
Class: Pathway map

[Reactions]
  Sulfate => Adenylyl sulfate. ATP + Sulfate <=> Diphosphate + Adenylyl sulfate (R00529, EC 2.7.7.4). Catalysed by sulfate adenylyltransferase subunit 1: NE061598_06015.
  Adenylyl sulfate => 3'-Phosphoadenylyl sulfate. ATP + Adenylyl sulfate <=> ADP + 3'-Phosphoadenylyl sulfate (R00509, EC 2.7.1.25). Catalysed by adenylylsulfate kinase: NE061598_06010.
